A KEGG organism pathway
Organism: Rhodococcus sp. DK17 (Prokaryotes > Bacteria > Actinomycetota > Rhodococcus)
Projected from a reference pathway through KEGG orthologs, so not all of it need apply to this organism.
Only part of this genome's gene assignments is listed here.

Reactions:
(R)-2-Methylmalate <=> 2-Methylmaleate. (R)-2-Methylmalate <=> 2-Methylmaleate + H2O (R03896, EC 4.2.1.35). Catalysed by 3-isopropylmalate/(R)-2-methylmalate dehydratase small subunit: leuD (PST05_03715), leuD (PST05_33165).
2-Methylmaleate <=> D-erythro-3-Methylmalate. 2-Methylmaleate + H2O <=> D-erythro-3-Methylmalate (R03898, EC 4.2.1.35). Catalysed by 3-isopropylmalate/(R)-2-methylmalate dehydratase small subunit: leuD.
D-erythro-3-Methylmalate <=> 2-Oxobutanoate. 2-Oxobutanoate + CO2 + NADH + H+ <=> D-erythro-3-Methylmalate + NAD+ (R00994, EC 1.1.1.85). Catalysed by 3-isopropylmalate dehydrogenase: PST05_33115.
Pyruvate => (S)-2-Acetolactate. (S)-2-Acetolactate + CO2 <=> 2 Pyruvate (R00226, EC 2.2.1.6). Catalysed by acetolactate synthase I/III small subunit: ilvN (PST05_33100).
Itaconate <=> Itaconyl-CoA. ATP + Itaconate + CoA <=> ADP + Orthophosphate + Itaconyl-CoA (R02404, EC 6.2.1.5). Catalysed by succinyl-CoA synthetase alpha subunit: sucD (PST05_28390); succinyl-CoA synthetase beta subunit: sucC (PST05_28385).

This pathway is C5-Branched dibasic acid metabolism - Rhodococcus sp. DK17.
KEGG pathway rhdk00660
Class: Metabolism > Carbohydrate metabolism
